Path2Models BMID000000141858: Xylene degradation
Organism: Bifidobacterium animalis subsp. lactis CNCM I-2494
1 reaction and 1 gene.
The model assigns no subsystems; reactions are grouped by the KEGG pathway of their KEGG reaction, so a group may be only a fragment of its pathway. Arrows are two-way because the pipeline did not curate directions.

1. acetaldehyde:NAD+ oxidoreductase (CoA-acetylating), EC 1.2.1.10
   H(+) + NADH(2-) + acetyl-CoA(4-) <=> CoA + acetaldehyde + NAD(+)  (intracellular)
   Genes: BALAC2494_00754